One subsystem of ArabidopsisCoreModel (ankueken/concordant_complexes), a genome-scale metabolic model of Arabidopsis thaliana: 3 reactions and 10 genes.

1. cellulose synthase, EC 2.4.1.12
   H2O, water + UDP-Glucose => Uridine diphosphate + Cellulose, 1 repeat units  (cytosol)
   Genes: CESA1 [AT4G32410] or CESA2 [AT4G39350] or CEV1 [AT5G05170] or CESA4 [AT5G44030] or CESA5 [AT5G09870] or CESA6 [AT5G64740] or IRX3 [AT5G17420] or IRX1 [AT4G18780] or CESA9 [AT2G21770] or CESA10 [AT2G25540]

2. cellulose synthase, EC 2.4.1.12
   UDP-Glucose + Cellulose, 1 repeat units => Uridine diphosphate + Cellulose, 2 repeat units  (cytosol)
   Genes: CESA1 [AT4G32410] or CESA2 [AT4G39350] or CEV1 [AT5G05170] or CESA4 [AT5G44030] or CESA5 [AT5G09870] or CESA6 [AT5G64740] or IRX3 [AT5G17420] or IRX1 [AT4G18780] or CESA9 [AT2G21770] or CESA10 [AT2G25540]

3. cellulose synthase, EC 2.4.1.12
   UDP-Glucose + Cellulose, 2 repeat units => Uridine diphosphate + Cellulose, 3 repeat units  (cytosol)
   Genes: CESA1 [AT4G32410] or CESA2 [AT4G39350] or CEV1 [AT5G05170] or CESA4 [AT5G44030] or CESA5 [AT5G09870] or CESA6 [AT5G64740] or IRX3 [AT5G17420] or IRX1 [AT4G18780] or CESA9 [AT2G21770] or CESA10 [AT2G25540]

Genes: CESA1, CESA2, CEV1, CESA4, CESA5, CESA6, IRX3, IRX1, CESA9, CESA10

Subsystem: cellulose synthesis